# Sulfur cycle - Variovorax sp. PMC12
KEGG pathway vam01320
Organism: Variovorax sp. PMC12 (Prokaryotes > Bacteria > Betaproteobacteria > Variovorax)
Derived from the reference map by orthology, which does not show that the pathway is active here.
Class: Pathway map

Assimilatory sulfate reduction, sulfate => H2S (module M00176, partly present):
(1) Sulfate => Adenylyl sulfate. ATP + Sulfate <=> Diphosphate + Adenylyl sulfate (R00529, EC 2.7.7.4). Catalysed by sulfate adenylyltransferase subunit 1: C4F17_03965; sulfate adenylyltransferase subunit 2: C4F17_03970.
(2) Adenylyl sulfate => 3'-Phosphoadenylyl sulfate. Reaction R00509. No gene is listed for this step.
(3) 3'-Phosphoadenylyl sulfate => Sulfite. Thioredoxin + 3'-Phosphoadenylyl sulfate <=> Thioredoxin disulfide + Sulfite + Adenosine 3',5'-bisphosphate (R02021, EC 1.8.4.8). Catalysed by phosphoadenosine phosphosulfate reductase: C4F17_03975.
(4) Sulfite => Hydrogen sulfide. Hydrogen sulfide + 3 NADP+ + 3 H2O <=> Sulfite + 3 NADPH + 3 H+ (R00858, EC 1.8.1.2). Catalysed by sulfite reductase (NADPH) flavoprotein alpha-component: C4F17_00475, C4F17_13520; sulfite reductase (NADPH) hemoprotein beta-component: C4F17_03985.

Further reactions:
- Hydrogen sulfide => L-Cysteine. O-Acetyl-L-serine + Hydrogen sulfide <=> L-Cysteine + Acetate (R00897, EC 2.5.1.47). Catalysed by cysteine synthase: cysK (C4F17_14890).
- Links S,S-Dimethyl-beta-propiothetin and Acrylic acid + Dimethyl sulfide. S,S-Dimethyl-beta-propiothetin <=> Dimethyl sulfide + Acrylic acid (R02574, EC 4.4.1.3). Catalysed by dimethylpropiothetin dethiomethylase: C4F17_26125.

Modules complete in this genome:
- Cysteine biosynthesis, serine => cysteine (M00021)
- Dimethylsulfoniopropionate (DMSP) degradation, cleavage pathway, DMSP => acrylate => acetyl-CoA (M00992)
